Naphthalene degradation in Ligilactobacillus salivarius
Subsystem of Lactobacillus salivarius strain JCM 1044 (Tjmoutinho/Lactobacillus), a genome-scale metabolic model of Ligilactobacillus salivarius. It holds 7 reactions and 3 genes.
The model file names no subsystems; reactions are grouped by the subsystem or pathway that their identifiers have in BiGG, VMH, KEGG or MetaCyc, so a group may be only a fragment of its pathway.

reaction | equation | compartment | EC | gene rule | PMID
rxn04723_c: rxn04723 | H2O + NAD + 3-Methylsalicylaldehyde <=> NADH + 2 H+ + 3-Methylsalicylate | cytosol | 1.2.1.- | 1624__SBML_DOT5SBML_DOT__peg_._1470 | -
rxn04736_c: (2-naphthyl)methanol:NAD+ oxidoreductase | NAD + (2-Naphthyl)methanol <=> NADH + H+ + 2-Naphthaldehyde | cytosol | 1.1.1.1 | 1624__SBML_DOT5SBML_DOT__peg_._1029 or 1624__SBML_DOT5SBML_DOT__peg_._1211 | -
rxn04737_c: rxn04737 | H2O + NAD + 2-Naphthaldehyde <=> NADH + 2 H+ + 2-Naphthoic acid | cytosol | 1.2.1.- | 1624__SBML_DOT5SBML_DOT__peg_._1470 | -
rxn02107_c: salicylaldehyde:NAD+ oxidoreductase | H2O + NAD + Salicylaldehyde <=> NADH + 2 H+ + SALC | cytosol | 1.2.1.-, 1.2.1.65 | 1624__SBML_DOT5SBML_DOT__peg_._1470 | -
rxn04726_c: 1-hydroxymethylnaphthalene:NAD+ oxidoreductase | NAD + 1-Naphthalenemethanol <=> NADH + H+ + 1-Naphthaldehyde | cytosol | 1.1.1.1 | 1624__SBML_DOT5SBML_DOT__peg_._1029 or 1624__SBML_DOT5SBML_DOT__peg_._1211 | -
rxn04727_c: rxn04727 | H2O + NAD + 1-Naphthaldehyde <=> NADH + 2 H+ + 1-Naphthoic acid | cytosol | 1.2.1.- | 1624__SBML_DOT5SBML_DOT__peg_._1470 | -
rxn04744_c: rxn04744 | H2O + NAD + 4-Hydroxymethylsalicylaldehyde <=> NADH + 2 H+ + 4-Hydroxymethylsalicylate | cytosol | 1.2.1.- | 1624__SBML_DOT5SBML_DOT__peg_._1470 | -